# Cardiolipin Biosynthesis CL(15:0/i-17:0/21:0/i-22:0) (SMP0223221, PW224914)

Organism: Homo sapiens
Category: Metabolite Pathway / Metabolic

## Reactions among these elements
1. Dihydroxyacetone phosphate + NADH => Glycerol 3-phosphate + NAD; catalyst: Glycerol-3-phosphate dehydrogenase [NAD(+)], cytoplasmic (GPD1)
2. CDP-DG(15:0/15:0) + Glycerol 3-phosphate => PGP(15:0/15:0) + Cytidine monophosphate; catalyst: CDP-diacylglycerol--glycerol-3-phosphate 3-phosphatidyltransferase, mitochondrial

## Proteins
Glycerol-3-phosphate dehydrogenase [NAD(+)], cytoplasmic (GPD1, P21695); 1-Acyl-sn-glycerol-3-phosphate acyltransferase epsilon (AGPAT5, Q9NUQ2); Phosphatidate cytidylyltransferase 2 (CDS2, O95674); CDP-diacylglycerol--glycerol-3-phosphate 3-phosphatidyltransferase, mitochondrial (PGS1, Q32NB8); Phosphatidylglycerophosphatase and protein-tyrosine phosphatase 1 (PTPMT1, Q8WUK0); Cardiolipin synthase (CRLS1, Q9UJA2); Glycerol-3-phosphate acyltransferase

## Genes in the diagram
GPAM

## Metabolites
CDP-DG(15:0/15:0); Coenzyme A; Cytidine monophosphate; Cytidine triphosphate; Dihydroxyacetone phosphate; Glycerol 3-phosphate; Hydrogen Ion; LysoPA(15:0/0:0); NAD; NADH; Oleoyl-CoA; PA(15:0/15:0); PG(16:0/16:0); PGP(15:0/15:0); Phosphate; Pyrophosphate; Tetradecanoyl-CoA ; Water

## Description
Cardiolipin (CL) is an important component of the inner mitochondrial membrane where it constitutes about 20% of the total lipid composition. It is essential for the optimal function of numerous enzymes that are involved in mitochondrial energy metabolism (Wikipedia). Cardiolipin biosynthesis occurs mainly in the mitochondria, but there also exists an alternative synthesis route for CDP-diacylglycerol that takes place in the endoplasmic reticulum. This second route may supplement this pathway. All membrane-localized enzymes are coloured dark green in the image. First, dihydroxyacetone phosphate (or glycerone phosphate) from glycolysis is used by the cytosolic enzyme glycerol-3-phosphate dehydrogenase [NAD(+)] to synthesize sn-glycerol 3-phosphate. Second, the mitochondrial outer membrane enzyme glycerol-3-phosphate acyltransferase esterifies an acyl-group to the sn-1 position of sn-glycerol 3-phosphate to form 1-acyl-sn-glycerol 3-phosphate (lysophosphatidic acid or LPA). Third, the enzyme 1-acyl-sn-glycerol-3-phosphate acyltransferase converts LPA into phosphatidic acid (PA or 1,2-diacyl-sn-glycerol 3-phosphate) by esterifying an acyl-group to the sn-2 position of the glycerol backbone. PA is then transferred to the inner mitochondrial membrane to continue cardiolipin synthesis. Fourth, magnesium-dependent phosphatidate cytidylyltransferase catalyzes the conversion of PA into CDP-diacylglycerol. Fifth, CDP-diacylglycerol--glycerol-3-phosphate 3-phosphatidyltransferase synthesizes phosphatidylglycerophosphate (PGP). Sixth, phosphatidylglycerophosphatase and protein-tyrosine phosphatase dephosphorylates PGP to form phosphatidylglycerol (PG). Last, cardiolipin synthase catalyzes the synthesis of cardiolipin by transferring a phosphatidyl group from a second CDP-diacylglycerol to PG. It requires a divalent metal cation cofactor.

## References
PMID 16678169, PMID 21173190, PMID 22409430, PMID 16460752, PMID 24549054, PMID 7772607, PMID 14702039, PMID 17974005